AGORA2 Helicobacter pylori PeCan4: Fructose and mannose metabolism
Organism: Helicobacter pylori PeCan4
8 reactions and 10 genes.
Reactions are grouped by the subsystem they have in other AGORA2 strains.

1. D-Fructose 1-Phosphate D-Glyceraldehyde-3-Phosphate-Lyase (FBA2), EC 4.1.2.13
   D-Fructose 1-phosphate <-> Dihydroxyacetone phosphate + D-Glyceraldehyde  (cytoplasm)
   Genes: HPPC_RS00865

2. Mannose-1-Phosphate Guanylyltransferase (GDP) (MAN1PT2), EC 2.7.7.22
   GDP + H+ + D-Mannose 1-phosphate -> GDP-alpha-D-mannose(2-) + phosphate  (cytoplasm)
   Genes: HPPC_RS00220 or HPPC_RS00220

3. GDP-D-Mannose Dehydratase (GMAND), EC 4.2.1.47
   GDP-alpha-D-mannose(2-) -> GDP-4-dehydro-6-deoxy-alpha-D-mannose(2-) + H2O  (cytoplasm)
   Genes: HPPC_RS00225 or WP_000660060.1

4. GDP-L-Fucose Synthase (GFUCS), EC 1.1.1.271
   GDP-4-dehydro-6-deoxy-alpha-D-mannose(2-) + H+ + NADPH -> GDP-L-fucose(2-) + NADP+  (cytoplasm)
   Genes: HPPC_RS00230

5. Phosphomannomutase (PMANM), EC 5.4.2.8
   D-Mannose 1-phosphate <-> D-Mannose 6-phosphate  (cytoplasm)
   Genes: HPPC_RS06080

6. Mannose-6-Phosphate Isomerase (MAN6PI), EC 5.3.1.8
   D-Mannose 6-phosphate <-> D-Fructose 6-phosphate  (cytoplasm)
   Genes: HPPC_RS00220

7. salicylaldehyde:NAD+ oxidoreductase (SCALDOR)
   H2O + NAD+ + Salicylaldehyde <-> 2 H+ + NADH + Salicylic acid, o-Hydroxybenzoic acid  (cytoplasm)
   Genes: HPPC_RS05605 or WP_000860866.1

8. xylose isomerase (XYLI2), EC 5.3.1.5
   D-glucose <-> D-Fructose  (cytoplasm)
   Genes: WP_000957582.1 or HPPC_RS05495

Genes: HPPC_RS00865, HPPC_RS00230, HPPC_RS00225, WP_000660060.1, HPPC_RS00220, HPPC_RS06080, HPPC_RS05605, WP_000860866.1, WP_000957582.1, HPPC_RS05495